One subsystem of SRR9206405.asm1 (Gibbons-Lab/2021_microbiome_course_data), a genome-scale metabolic model of an organism or community that the file does not name: 18 reactions and 19 genes.
The model file names no subsystems; reactions are grouped by the subsystem or pathway that their identifiers have in BiGG, VMH, KEGG or MetaCyc, so a group may be only a fragment of its pathway.

1. Alkaline phosphatase  Dihydroneopterin, EC 3.1.3.1
   2-Amino-4-hydroxy-6-(erythro-1,2,3-trihydroxypropyl)dihydropteridine triphosphate + 3 H2O -> Dihydroneopterin + 2 H+ + 3 Phosphate  (cytosol)
   Genes: k141_71_73
   KEGG R04620; MetaNetX MNXR139295

2. Folate reductase, EC 1.5.1.3
   Folate + NADPH + H+ -> 7,8-Dihydrofolate + NADP+  (cytosol)
   Genes: k141_14_84
   Rhea 31103, 31104; KEGG R02236; MetaNetX MNXR97400

3. Formimidoyltransferase cyclodeaminase reversible, EC 4.3.1.4
   5-Formiminotetrahydrofolate + 2 H+ -> 5,10-Methenyltetrahydrofolate + Ammonium  (cytosol)
   Genes: k141_66_72 or k141_66_74
   Rhea 22736, 22737; KEGG R02302; MetaNetX MNXR99667

4. Methenyltetrahydrofolate cyclohydrolase, EC 1.5.1.15, 3.5.4.9
   H2O + 5,10-Methenyltetrahydrofolate <-> 10-Formyltetrahydrofolate + H+  (cytosol)
   Genes: k141_33_90 or k141_44_163 or k141_66_74
   Rhea 23700, 23701; KEGG R01655; MetaNetX MNXR101748

5. Formyltetrahydrofolate deformylase, EC 3.5.1.10
   10-Formyltetrahydrofolate + H2O -> Formate + H+ + 5,6,7,8-Tetrahydrofolate  (cytosol)
   Genes: k141_51_39
   Rhea 19833, 19834; KEGG R00944; MetaNetX MNXR99669

6. Formate-tetrahydrofolate ligase, EC 6.3.4.3
   ATP + Formate + 5,6,7,8-Tetrahydrofolate -> 10-Formyltetrahydrofolate + ADP + Phosphate  (cytosol)
   Genes: k141_33_90 or k141_44_163
   Rhea 20221, 20222; KEGG R00943; MetaNetX MNXR99672

7. Glycine Cleavage System, EC 1.4.4.2, 1.8.1.4, 2.1.2.10
   Glycine + NAD+ + 5,6,7,8-Tetrahydrofolate -> CO2 + 5,10-Methylenetetrahydrofolate + NADH + Ammonium  (cytosol)
   Genes: k141_54_90 or (k141_34_12 and k141_44_197 and k141_54_90 and k141_8_36)
   Rhea 27758, 27759; KEGG R01221; MetaNetX MNXR100330

8. Methylenetetrahydrofolate dehydrogenase (NADP), EC 1.5.1.5
   5,10-Methylenetetrahydrofolate + NADP+ <-> 5,10-Methenyltetrahydrofolate + NADPH  (cytosol)
   Genes: k141_33_90 or k141_44_163
   Rhea 22812, 22813; KEGG R01220; MetaNetX MNXR101749

9. Methenyltetrahydrofolate cyclohydrolase, EC 1.5.1.15, 3.5.4.9
   H2O + 5,10-Methenyltetrahydrofolate -> 10-Formyltetrahydrofolate + H+  (cytosol)
   Genes: k141_33_90
   Rhea 23700, 23701; KEGG R01655; MetaNetX MNXR101748

10. Tetrahydrofolate aminomethyltransferase, EC 2.1.2.10
   H2O + 5,10-Methenyltetrahydrofolate -> 5-Formyltetrahydrofolate + H+  (cytosol)
   Genes: k141_44_162
   Rhea 34767, 34768; KEGG R02300; MetaNetX MNXR99614

11. Aminomethyltransferase, EC 2.1.2.10
   5-Formyltetrahydrofolate + H+ -> H2O + 5,10-Methenyltetrahydrofolate  (cytosol)
   Genes: k141_34_12
   Rhea 34767, 34768; KEGG R02300; MetaNetX MNXR99614

12. 5 formethyltetrahydrofolate cyclo ligase, EC 6.3.3.2
   5-Formyltetrahydrofolate + ATP -> ADP + 5,10-Methenyltetrahydrofolate + Phosphate  (cytosol)
   Genes: k141_20_81
   Rhea 10488, 10489; KEGG R02301; MetaNetX MNXR99668

13. 5-Formyltetrahydrofolate, EC 2.1.2.5
   5-Formyltetrahydrofolate + L-Glutamate -> N-Formyl-L-glutamate + 5,6,7,8-Tetrahydrofolate  (cytosol)
   Genes: k141_66_72
   Rhea 23240, 23241; KEGG R03189; MetaNetX MNXR100282

14. Methylenetetrahydrofolate dehydrogenase  NAD, EC 1.5.1.15
   5,10-Methylenetetrahydrofolate + NAD+ -> 5,10-Methenyltetrahydrofolate + NADH  (cytosol)
   Genes: k141_33_90 or k141_64_119
   Rhea 22892, 22893; KEGG R01218; MetaNetX MNXR101750

15. 5,10-methylenetetrahydrofolate reductase (NADH), EC 1.5.1.20
   2 H+ + 5,10-Methylenetetrahydrofolate + NADH -> 5-Methyltetrahydrofolate + NAD+  (cytosol)
   Genes: k141_68_26
   Rhea 19821, 19822; KEGG R07168; MetaNetX MNXR101751

16. 5 10 methylenetetrahydrofolatereductase  NADPH, EC 1.5.1.20
   2 H+ + 5,10-Methylenetetrahydrofolate + NADPH -> 5-Methyltetrahydrofolate + NADP+  (cytosol)
   Genes: k141_43_204 or k141_68_26
   Rhea 19817, 19818; KEGG R01224; MetaNetX MNXR101752

17. 2-amino-4-hydroxy-6-hydroxymethyldihydropteridine diphosphokinase
   2 Amino 4 hydroxy 6 hydroxymethyl 7 8 dihydropteridine + ATP -> 2 Amino 4 hydroxy 6 hydroxymethyl 7 8 dihydropteridine diphosphate + AMP + H+  (cytosol)
   Genes: k141_65_15 or k141_8_87
   MetaNetX MNXR138523

18. Dihydropteroate synthase, EC 2.5.1.15
   2 Amino 4 hydroxy 6 hydroxymethyl 7 8 dihydropteridine diphosphate + 4-Aminobenzoate -> Dihydropteroate + Diphosphate  (cytosol)
   Genes: k141_71_50
   MetaNetX MNXR143108

Subsystem: Folate Metabolism